AGORA2 Helicobacter pylori GAM244Ai: Cell wall biosynthesis
Organism: Helicobacter pylori GAM244Ai
36 reactions and 26 genes.
Reactions are grouped by the subsystem they have in other AGORA2 strains.

- CMP + 2 H+ + Plasmenylethanolamine <-> 1-Alkenyl-2-acylglycerol + CDP-ethanolamine(1-) in the cytoplasm. R07384, encoded by WP_001944580.1 or HMPREF1407_RS03415.
- Ethanolamine -> Acetaldehyde + Ammonium in the cytoplasm. Ethanolamine ammonia-lyase (EC 4.3.1.7), encoded by WP_001945336.1 or HMPREF1407_RS07575.
- Acetyl-CoA + D-Glucosamine 1-phosphate -> N-Acetyl-D-glucosamine 1-phosphate + CoA + H+ in the cytoplasm. glucosamine-1-phosphate N-acetyltransferase (EC 2.3.1.157), encoded by 1159035.3.782_5_4.peg.
- ATP + Ammonium + Undecaprenyl-diphospho-N-acetylmuramoyl-(N-acetylglucosamine)-L-alanyl-D-glutamyl-L-lysyl-D-alanyl-D-alanine -> ADP + H+ + phosphate + Undecaprenyl-diphospho-N-acetylmuramoyl-(N-acetylglucosamine)-L-alanyl-D-glutaminyl-L-lysyl-D-alanyl-D-alanine in the cytoplasm. glutamine synthetase (uaaAgld) (EC 6.3.1.2), encoded by HMPREF1407_RS03325.
- Glycerol 3-phosphate + fa6coa,Iso-C16:0 CoA Isohexadecanoyl-CoA <-> 1-hexadecanoyl-sn-glycerol 3-phosphate + CoA in the cytoplasm. Hexadecanoyl(palmitoyl)-glycerol-3-phosphate O-acyltransferase, encoded by WP_025454475.1 or (HMPREF1407_RS06335 and HMPREF1407_RS04580).
- D-Glucosamine 1-phosphate <-> D-Glucosamine 6-phosphate in the cytoplasm. phosphoglucosamine mutase (EC 5.4.2.10), encoded by 1159035.3.1064_3.peg or 1159035.3.1267_3.peg.
- Glycerol 3-phosphate + Stearoyl-CoA (n-C18:0CoA) -> 1-octadecanoyl-sn-glycerol 3-phosphate + CoA in the cytoplasm. Stearoyl-glycerol-3-phosphate O-acyltransferase, encoded by WP_025454475.1 or (HMPREF1407_RS04580 and HMPREF1407_RS06335).
- Glycerol 3-phosphate + Tetradecanoyl-CoA (n-C14:0CoA) <-> 1-tetradecanoyl-sn-glycerol 3-phosphate + CoA in the cytoplasm. Tetradecanoyl-CoA(myristoyl)-glycerol-3-phosphate O-acyltransferase, encoded by WP_025454475.1 or (HMPREF1407_RS04580 and HMPREF1407_RS06335).
- dTDP-4-dehydro-6-deoxy-alpha-D-glucose(2-) -> dTDP-4-dehydro-6-deoxy-L-mannose(2-) in the cytoplasm. DTDP-4-Dehydrorhamnose 3, 5-Epimerase (EC 5.1.3.13), no gene assigned.
- Myristoyllipoteichoic acid (n=24), linked, unsubstituted + 24 UDP-N-acetyl-alpha-D-glucosamine(2-) <-> 24 H+ + Myristoyllipoteichoic acid (n=24), linked, N-acetyl-D-glucosamine + 24 UDP in the cytoplasm. myristoyl-lipoteichoic acid synthesis (n=24), linked, N-acetylglucosamine substituted (EC 2.7.8.-), encoded by HMPREF1407_RS02310.
- Palmitoyllipoteichoic acid (n=24), linked, unsubstituted + 24 UDP-N-acetyl-alpha-D-glucosamine(2-) <-> 24 H+ + Palmitoyllipoteichoic acid (n=24), linked, N-acetyl-D-glucosamine + 24 UDP in the cytoplasm. palmitoyl-lipoteichoic acid synthesis (n=24), linked, N-acetylglucosamine substituted (EC 2.7.8.-), encoded by HMPREF1407_RS02310.
- Stearoyllipoteichoic acid (n=24), linked, unsubstituted + 24 UDP-N-acetyl-alpha-D-glucosamine(2-) <-> 24 H+ + Stearoyllipoteichoic acid (n=24), linked, N-acetyl-D-glucosamine + 24 UDP in the cytoplasm. stearoyl-lipoteichoic acid synthesis (n=24), linked, N-acetylglucosamine substituted (EC 2.7.8.-), encoded by HMPREF1407_RS02310.
- Anteisopentadecanoyllipoteichoic acid (n=24), linked, unsubstituted + 24 UDP-N-acetyl-alpha-D-glucosamine(2-) <-> Anteisopentadecanoyllipoteichoic acid (n=24), linked, N-acetyl-D-glucosamine + 24 H+ + 24 UDP in the cytoplasm. anteisopentadecanoyl-lipoteichoic acid synthesis (n=24), linked, N-acetylglucosamine substituted (EC 2.7.8.-), encoded by HMPREF1407_RS02310.
- Anteisoheptadecanoyllipoteichoic acid (n=24), linked, unsubstituted + 24 UDP-N-acetyl-alpha-D-glucosamine(2-) <-> Anteisoheptadecanoyllipoteichoic acid (n=24), linked, N-acetyl-D-glucosamine + 24 H+ + 24 UDP in the cytoplasm. anteisoheptadecanoyl-lipoteichoic acid synthesis (n=24), linked, N-acetylglucosamine substituted (EC 2.7.8.-), encoded by HMPREF1407_RS02310.
- Isotetradecanoyllipoteichoic acid (n=24), linked, unsubstituted + 24 UDP-N-acetyl-alpha-D-glucosamine(2-) <-> 24 H+ + Isotetradecanoyllipoteichoic acid (n=24), linked, N-acetyl-D-glucosamine + 24 UDP in the cytoplasm. isotetradecanoyl-lipoteichoic acid synthesis (n=24), linked, N-acetylglucosamine substituted (EC 2.7.8.-), encoded by HMPREF1407_RS02310.
- Isopentadecanoyllipoteichoic acid (n=24), linked, unsubstituted + 24 UDP-N-acetyl-alpha-D-glucosamine(2-) <-> 24 H+ + Isopentadecanoyllipoteichoic acid (n=24), linked, N-acetyl-D-glucosamine + 24 UDP in the cytoplasm. isopentadecanoyl-lipoteichoic acid synthesis (n=24), linked, N-acetylglucosamine substituted (EC 2.7.8.-), encoded by HMPREF1407_RS02310.
- Isohexadecanoyllipoteichoic acid (n=24), linked, unsubstituted + 24 UDP-N-acetyl-alpha-D-glucosamine(2-) <-> 24 H+ + Isohexadecanoyllipoteichoic acid (n=24), linked, N-acetyl-D-glucosamine + 24 UDP in the cytoplasm. isohexadecanoyl-lipoteichoic acid synthesis (n=24), linked, N-acetylglucosamine substituted (EC 2.7.8.-), encoded by HMPREF1407_RS02310.
- Isoheptadecanoyllipoteichoic acid (n=24), linked, unsubstituted + 24 UDP-N-acetyl-alpha-D-glucosamine(2-) <-> 24 H+ + Isoheptadecanoyllipoteichoic acid (n=24), linked, N-acetyl-D-glucosamine + 24 UDP in the cytoplasm. isoheptadecanoyl-lipoteichoic acid synthesis (n=24), linked, N-acetylglucosamine substituted (EC 2.7.8.-), encoded by HMPREF1407_RS02310.
- H+ + NADPH + UDP-N-acetyl-3-O-(1-carboxyvinyl)-D-glucosamine -> NADP+ + UDP-N-acetylmuramate in the cytoplasm. UDP-N-acetylenolpyruvoylglucosamine reductase (EC 1.1.1.158), encoded by HMPREF1407_RS06525 or WP_001945157.1.
- L-alanine + ATP + UDP-N-acetylmuramate -> ADP + H+ + phosphate + UDP-N-acetylmuramoyl-L-alanine in the cytoplasm. UDP-N-acetylmuramoyl-L-alanine synthetase (EC 6.3.2.8), encoded by HMPREF1407_RS02945 or WP_001944669.1.
- ATP + D-Glutamate + UDP-N-acetylmuramoyl-L-alanine -> ADP + H+ + phosphate + UDP-N-acetylmuramoyl-L-alanyl-D-glutamate in the cytoplasm. UDP-N-acetylmuramoyl-L-alanyl-D-glutamate synthetase (EC 6.3.2.9), encoded by HMPREF1407_RS03410 or WP_001944579.1.
- ATP + L-lysine + UDP-N-acetylmuramoyl-L-alanyl-D-glutamate <-> ADP + H+ + phosphate + UDP-N-acetylmuramoyl-L-alanyl-alpha-D-glutamyl-L-lysine in the cytoplasm. UDP-N-acetylmuramoyl-L-alanyl-D-glutamate:L-lysine ligase, encoded by WP_001943947.1 or HMPREF1407_RS00355.
- meso-2,6-Diaminoheptanedioate + ATP + UDP-N-acetylmuramoyl-L-alanyl-D-glutamate -> ADP + H+ + phosphate + UDP-N-acetylmuramoyl-L-alanyl-D-gamma-glutamyl-meso-2,6-diaminopimelate in the cytoplasm. UDP-N-acetylmuramoyl-L-alanyl-D-glutamyl-meso-2,6-diaminopimelate synthetase (EC 6.3.2.13), encoded by HMPREF1407_RS06260.
- D-Alanyl-D-alanine + ATP + UDP-N-acetylmuramoyl-L-alanyl-D-gamma-glutamyl-meso-2,6-diaminopimelate -> ADP + H+ + phosphate + UDP-N-acetylmuramoyl-L-alanyl-D-glutamyl-meso-2,6-diaminopimeloyl-D-alanyl-D-alanine in the cytoplasm. UDP-N-acetylmuramoyl-L-alanyl-D-glutamyl-meso-2,6-diaminopimeloyl-D-alanyl-D-alanine synthetase (EC 6.3.2.15), no gene assigned.
- Undecaprenyl phosphate + UDP-N-acetylmuramoyl-L-alanyl-D-glutamyl-meso-2,6-diaminopimeloyl-D-alanyl-D-alanine -> Undecaprenyl-diphospho-N-acetylmuramoyl-L-alanyl-D-glutamyl-meso-2,6-diaminopimeloyl-D-alanyl-D-alanine + UMP in the cytoplasm. phospho-N-acetylmuramoyl-pentapeptide-transferase (meso-2,6-diaminopimelate) (EC 2.7.8.13), encoded by HMPREF1407_RS03415 or WP_001944580.1.
- UDP-N-acetyl-alpha-D-glucosamine(2-) + Undecaprenyl-diphospho-N-acetylmuramoyl-L-alanyl-D-glutamyl-meso-2,6-diaminopimeloyl-D-alanyl-D-alanine -> H+ + Undecaprenyl-diphospho-N-acetylmuramoyl-(N-acetylglucosamine)-L-ala-D-glu-meso-2,6-diaminopimeloyl-D-ala-D-ala + UDP in the cytoplasm. UDP-N-acetylglucosamine-N-acetylmuramyl-(pentapeptide)pyrophosphoryl-undecaprenol N-acetylglucosamine transferase (EC 2.4.1.227), encoded by HMPREF1407_RS01205 or WP_025454367.1.
- ATP + Ammonium + Undecaprenyl-diphospho-N-acetylmuramoyl-(N-acetylglucosamine)-L-ala-D-glu-meso-2,6-diaminopimeloyl-D-ala-D-ala -> ADP + H+ + phosphate + Undecaprenyl-diphospho-N-acetylmuramoyl-(N-acetylglucosamine)-L-alanyl-D-glutaminyl-meso-2,6-diaminopimeloyl-D-alanyl-D-alanine in the cytoplasm. glutamine synthetase (uaagmda) (EC 6.3.1.2), encoded by HMPREF1407_RS03325.
- Peptidoglycan polymer (n-1 subunits) + H+ + Undecaprenyl-diphospho-N-acetylmuramoyl-(N-acetylglucosamine)-L-ala-D-glu-meso-2,6-diaminopimeloyl-D-ala-D-ala -> Peptidoglycan polymer (n subunits) + CO2 + Undecaprenyl diphosphate in the cytoplasm. Peptidoglycan subunit synthesis, encoded by HMPREF1407_RS03055.
- H2O + Undecaprenyl diphosphate -> H+ + phosphate + Undecaprenyl phosphate in the cytoplasm. undecaprenyl-diphosphatase (EC 3.6.1.27), no gene assigned.
- UDP-N-acetyl-alpha-D-glucosamine(2-) + Undecaprenyl phosphate -> UMP + Undecaprenyl diphospho N-acetyl-glucosamine in the cytoplasm. UDP-N-acetylglucosamine:undecaprenylphosphate N-acetylglucosamine -1-phosphate transferase (EC 2.7.8.33), encoded by HMPREF1407_RS02310.
- UDP-N-acetylmuramoyl-L-alanyl-gamma-D-glutamyl-L-lysyl-D-alanyl-D-alanine + Undecaprenyl phosphate -> Undecaprenyl-diphospho-N-acetylmuramoyl-L-alanyl-gamma-D-glutamyl-L-lysyl-D-alanyl-D-alanine + UMP in the cytoplasm. phospho-N-acetylmuramoyl-pentapeptide-transferase (gamma-glutamate) (EC 2.7.8.13), encoded by HMPREF1407_RS03415 or WP_001944580.1.
- Undecaprenyl-diphospho-N-acetylmuramoyl-L-alanyl-gamma-D-glutamyl-L-lysyl-D-alanyl-D-alanine + UDP-N-acetyl-alpha-D-glucosamine(2-) -> H+ + Undecaprenyl-diphospho-N-acetylmuramoyl-(N-acetylglucosamine)-L-alanyl-gamma-D-glutamyl-L-lysyl-D-alanyl-D-alanine + UDP in the cytoplasm. UDP-N-acetylglucosamine-N-acetylmuramyl-(pentapeptide)pyrophosphoryl-undecaprenol N-acetylglucosamine transferase (EC 2.4.1.227), encoded by WP_025454367.1 or HMPREF1407_RS01205.
- ATP + Ammonium + Undecaprenyl-diphospho-N-acetylmuramoyl-(N-acetylglucosamine)-L-alanyl-gamma-D-glutamyl-L-lysyl-D-alanyl-D-alanine -> ADP + H+ + phosphate + Undecaprenyl-diphospho-N-acetylmuramoyl-(N-acetylglucosamine)-L-alanyl-D-isoglutaminyl-L-lysyl-D-alanyl-D-alanine in the cytoplasm. glutamine synthetase (uaaGgla) (EC 6.3.1.2), encoded by HMPREF1407_RS03325.
- H+ + NADH + UDP-N-acetyl-3-O-(1-carboxyvinyl)-D-glucosamine -> NAD+ + UDP-N-acetylmuramate in the cytoplasm. UDP-N-acetylmuramate:NADP+ oxidoreductase, encoded by WP_001945157.1.
- Farnesyl diphosphate + 8 Isopentenyl diphosphate -> 8 Diphosphate + Undecaprenyl diphosphate in the cytoplasm. Undecaprenyl diphosphate synthase (EC 2.5.1.31), encoded by HMPREF1407_RS07330.
- 2-Octaprenyl-6-methoxy-1,4-benzoquinone + S-Adenosyl-L-methionine -> 2-Octaprenyl-3-methyl-6-methoxy-1,4-benzoquinone + S-Adenosyl-L-homocysteine + H+ in the cytoplasm. URFGTT (EC 2.1.1.-), encoded by 1159035.3.1519_13.peg.